One subsystem of RA8 (SystemsBioinformatics/pub-data), a genome-scale metabolic model of Pseudomonas putida KT2440: 3 reactions and 4 genes.

- 2-iminobutanoate + H+ + H2O => 2-oxobutanoate + ammonium in the system. 2-iminobutanoate deaminase, encoded by PP_5303.
- L-threonine <=> (2Z)-2-aminobut-2-enoate + H+ + H2O in the system. threonine dehydratase;threonine deaminase, encoded by PP_3446 or PP_5149.
- propanoyl-CoA + phosphate <=> CoA + propanoyl phosphate in the system. phosphate propanoyltransferase;phosphate propionyltransferase (EC 2.3.1.222), encoded by PP_0774. PMID 17158662.

Subsystem: L-threonine degradation I